# Monobactam biosynthesis - kgo
KEGG pathway kgo00261
Organism: kgo
Genes are placed on KEGG's reference pathway by orthology. The organism may not use every step.
Class: Metabolism > Biosynthesis of other secondary metabolites

Monobactams are beta-lactam antibiotics containing a monocyclic beta-lactam nucleus, which is structurally different from penicillin and cephalosporin core structures with another fused ring. This diagram shows biosynthesis of nocardicin A, a naturally occurring monobactam, via the pentapeptide formed by condensation of L-4-hydroxyphenylglycine (L-pHPG), L-arginine and L-serine. Other naturally occurring monobactams are also shown but the biosynthetic pathway is not yet fully characterized. Sulfazecin and other 3-aminomonobactamic acid derivatives are derived from serine or threonine, and tabtoxinine-beta-lactam is a phytotoxin. Aztreonam, a synthetic monobactam originally isolated as SQ 26,180 from Chromobacterium violaceum, is the first clinically used monobactam.

[Reactions]
* L-Aspartate => 4-Phospho-L-aspartate. ATP + L-Aspartate <=> ADP + 4-Phospho-L-aspartate (R00480, EC 2.7.2.4). Catalysed by aspartate kinase: CEW81_10885, CEW81_23285.
* Pyruvate + L-Aspartate 4-semialdehyde => (2S,4S)-4-Hydroxy-2,3,4,5-tetrahydrodipicolinate. L-Aspartate 4-semialdehyde + Pyruvate <=> (2S,4S)-4-Hydroxy-2,3,4,5-tetrahydrodipicolinate + H2O (R10147, EC 4.3.3.7). Catalysed by 4-hydroxy-tetrahydrodipicolinate synthase: CEW81_06730.

[Compounds on the reference map, across all species]
S-Adenosyl-L-methionine; Pyruvate; L-Aspartate; Sulfate; L-Arginine; L-Serine; L-Tyrosine; L-Threonine; Adenylyl sulfate; L-Aspartate 4-semialdehyde; Isonocardicin A; 3-(4-Hydroxyphenyl)pyruvate; Nocardicin E; Nocardicin A; 4-Phospho-L-aspartate; (S)-4-Hydroxymandelate; 4-Hydroxyphenylglyoxylate; 2,3,4,5-Tetrahydrodipicolinate; N-Acetyl-L-2-amino-6-oxopimelate; L-4-Hydroxyphenylglycine; SQ 26180; Nocardicin C; Isonocardicin C; Nocardicin G; (2S,4S)-4-Hydroxy-2,3,4,5-tetrahydrodipicolinate; C20911; C20912; C20913; C20914; C20915; C20916; Tabtoxin; Tabtoxinine-beta-lactam; Isotabtoxin; Tabtoxinine-delta-lactam; N1-Acetyl-tabtoxinine-beta-lactam; Sulfazecin; MM 42842; 3alpha-Hydroxy-3-aminoacylmonobactamic acid

[Related pathways]
* Alanine, aspartate and glutamate metabolism; Glycine, serine and threonine metabolism; Lysine biosynthesis; Phenylalanine, tyrosine and tryptophan biosynthesis
